AGORA2 Escherichia coli KTE51: Benzoate degradation
Organism: Escherichia coli KTE51
3 reactions and 2 genes.

1. 3-oxoadipyl-CoA thiolase (3OXCOAT), EC 2.3.1.174
   Coenzyme A + 3-Oxoadipyl-CoA => Acetyl-CoA + Succinyl-CoA  (cytosol)

2. 1,2-dihydrodihydroxybenzoate dehydrogenase (BZDIOLDH), EC 1.3.1.25
   cis-1,2-dihydroxycyclohexa-3,5-diene-1-carboxylate + Nicotinamide adenine dinucleotide => Catechol + Carbon dioxide + proton + Nicotinamide adenine dinucleotide - reduced  (cytosol)
   Genes: WP_000347651.1

3. benzoylformate carboxy-lyase (BZLFCL)
   Benzoylformate + proton <=> Benzaldehyde + Carbon dioxide  (cytosol)
   Genes: A1SA_RS04265